Path2Models BMID000000141762: Penicillin and cephalosporin biosynthesis
Organism: Chlorobium phaeobacteroides (strain BS1)
1 reaction and 1 gene.
The model assigns no subsystems; reactions are grouped by the KEGG pathway of their KEGG reaction, so a group may be only a fragment of its pathway. Arrows are two-way because the pipeline did not curate directions.

reaction | equation | compartment | EC | gene rule | PMID
MNXR60099_i: Penicillin hydrolase | H2O + penicillin <-> penicilloic acid | intracellular | 3.5.2.6 | Cphamn1_1050 | -